A KEGG organism pathway
Organism: Thalassotalea sp. LPB0316 (Prokaryotes > Bacteria > other Gammaproteobacteria > Thalassotalea)
Projected from a reference pathway through KEGG orthologs, so not all of it need apply to this organism.

Reactions:
- 1D-myo-Inositol 3-phosphate => myo-Inositol. 1D-myo-Inositol 3-phosphate + H2O <=> myo-Inositol + Orthophosphate (R01187, EC 3.1.3.25). Catalysed by myo-inositol-1(or 4)-monophosphatase: suhB (LP316_14040).
- Inositol 1-phosphate => myo-Inositol. Inositol 1-phosphate + H2O <=> myo-Inositol + Orthophosphate (R01185, EC 3.1.3.25). Catalysed by myo-inositol-1(or 4)-monophosphatase: suhB.
- 3-Oxopropanoate => Acetyl-CoA. 3-Oxopropanoate + CoA + NAD+ <=> Acetyl-CoA + CO2 + NADH + H+ (R00705, EC 1.2.1.18, 1.2.1.27). Catalysed by malonate-semialdehyde dehydrogenase (acetylating) / methylmalonate-semialdehyde dehydrogenase: LP316_13540.
- 3-Oxopropanoate => Acetyl-CoA. 3-Oxopropanoate + CoA + NADP+ <=> Acetyl-CoA + CO2 + NADPH + H+ (R00706, EC 1.2.1.18). Catalysed by malonate-semialdehyde dehydrogenase (acetylating) / methylmalonate-semialdehyde dehydrogenase: LP316_13540.
- Glycerone phosphate => D-Glyceraldehyde 3-phosphate. D-Glyceraldehyde 3-phosphate <=> Glycerone phosphate (R01015, EC 5.3.1.1). Catalysed by triosephosphate isomerase (TIM): LP316_13180.
- myo-Inositol 4-phosphate => myo-Inositol. myo-Inositol 4-phosphate + H2O <=> myo-Inositol + Orthophosphate (R01186, EC 3.1.3.25). Catalysed by myo-inositol-1(or 4)-monophosphatase: suhB.

This pathway is Inositol phosphate metabolism - Thalassotalea sp. LPB0316.
KEGG pathway thab00562
Class: Metabolism > Carbohydrate metabolism
